One subsystem of ecModel_batch (SysBioChalmers/EnzymeConstrained_humanModels), a genome-scale metabolic model of Homo sapiens: 3318 reactions and 3 genes (part 3 of 12).

reaction | equation | compartment | EC | gene rule | PMID
HMR_9404 | retinoate [extracellular] => retinoate [boundary] | several | - | - | -
(reversible) | retinoate [boundary] => retinoate [extracellular] | several | - | - | -
HMR_9405 | retinoyl-glucuronide [extracellular] => retinoyl-glucuronide [boundary] | several | - | - | -
(reversible) | retinoyl-glucuronide [boundary] => retinoyl-glucuronide [extracellular] | several | - | - | -
HMR_9406 | ribose [extracellular] => ribose [boundary] | several | - | - | -
(reversible) | ribose [boundary] => ribose [extracellular] | several | - | - | -
HMR_9407 | D-serine [extracellular] => D-serine [boundary] | several | - | - | -
(reversible) | D-serine [boundary] => D-serine [extracellular] | several | - | - | -
HMR_9408 | (S)-3-sulfolactate [extracellular] => (S)-3-sulfolactate [boundary] | several | - | - | -
(reversible) | (S)-3-sulfolactate [boundary] => (S)-3-sulfolactate [extracellular] | several | - | - | -
HMR_9409 | sphingosylphosphorylcholine [extracellular] => sphingosylphosphorylcholine [boundary] | several | - | - | -
(reversible) | sphingosylphosphorylcholine [boundary] => sphingosylphosphorylcholine [extracellular] | several | - | - | -
HMR_9410 | sphinganine-1-phosphate [extracellular] => sphinganine-1-phosphate [boundary] | several | - | - | -
(reversible) | sphinganine-1-phosphate [boundary] => sphinganine-1-phosphate [extracellular] | several | - | - | -
HMR_9411 | sphingosine-1-phosphate [extracellular] => sphingosine-1-phosphate [boundary] | several | - | - | -
(reversible) | sphingosine-1-phosphate [boundary] => sphingosine-1-phosphate [extracellular] | several | - | - | -
HMR_9412 | serotonin [extracellular] => serotonin [boundary] | several | - | - | -
(reversible) | serotonin [boundary] => serotonin [extracellular] | several | - | - | -
HMR_9413 | starch structure 1 [extracellular] => starch structure 1 [boundary] | several | - | - | -
(reversible) | starch structure 1 [boundary] => starch structure 1 [extracellular] | several | - | - | -
HMR_9414 | starch structure 2 [extracellular] => starch structure 2 [boundary] | several | - | - | -
(reversible) | starch structure 2 [boundary] => starch structure 2 [extracellular] | several | - | - | -
HMR_9415 | succinate [extracellular] => succinate [boundary] | several | - | - | -
(reversible) | succinate [boundary] => succinate [extracellular] | several | - | - | -
HMR_9416 | sucrose [extracellular] => sucrose [boundary] | several | - | - | -
(reversible) | sucrose [boundary] => sucrose [extracellular] | several | - | - | -
HMR_9417 | D-tagatose [extracellular] => D-tagatose [boundary] | several | - | - | -
(reversible) | D-tagatose [boundary] => D-tagatose [extracellular] | several | - | - | -
HMR_9418 | taurine [extracellular] => taurine [boundary] | several | - | - | -
(reversible) | taurine [boundary] => taurine [extracellular] | several | - | - | -
HMR_9419 | paclitaxel [extracellular] => paclitaxel [boundary] | several | - | - | -
(reversible) | paclitaxel [boundary] => paclitaxel [extracellular] | several | - | - | -
HMR_9420 | thiocyanate [extracellular] => thiocyanate [boundary] | several | - | - | -
(reversible) | thiocyanate [boundary] => thiocyanate [extracellular] | several | - | - | -
HMR_9421 | THF [extracellular] => THF [boundary] | several | - | - | -
(reversible) | THF [boundary] => THF [extracellular] | several | - | - | -
HMR_9422 | thymine [extracellular] => thymine [boundary] | several | - | - | -
(reversible) | thymine [boundary] => thymine [extracellular] | several | - | - | -
HMR_9423 | thymidine [extracellular] => thymidine [boundary] | several | - | - | -
(reversible) | thymidine [boundary] => thymidine [extracellular] | several | - | - | -
HMR_9424 | thyroxine [extracellular] => thyroxine [boundary] | several | - | - | -
(reversible) | thyroxine [boundary] => thyroxine [extracellular] | several | - | - | -
HMR_9425 | tolbutamide [extracellular] => tolbutamide [boundary] | several | - | - | -
(reversible) | tolbutamide [boundary] => tolbutamide [extracellular] | several | - | - | -
HMR_9426 | trehalose [extracellular] => trehalose [boundary] | several | - | - | -
(reversible) | trehalose [boundary] => trehalose [extracellular] | several | - | - | -
HMR_9427 | triiodothyronine [extracellular] => triiodothyronine [boundary] | several | - | - | -
(reversible) | triiodothyronine [boundary] => triiodothyronine [extracellular] | several | - | - | -
HMR_9428 | 3,5,3-triiodothyronine-4-sulfate [extracellular] => 3,5,3-triiodothyronine-4-sulfate [boundary] | several | - | - | -
(reversible) | 3,5,3-triiodothyronine-4-sulfate [boundary] => 3,5,3-triiodothyronine-4-sulfate [extracellular] | several | - | - | -
HMR_9429 | testosterone [extracellular] => testosterone [boundary] | several | - | - | -
(reversible) | testosterone [boundary] => testosterone [extracellular] | several | - | - | -
HMR_9430 | testosterone glucuronide [extracellular] => testosterone glucuronide [boundary] | several | - | - | -
(reversible) | testosterone glucuronide [boundary] => testosterone glucuronide [extracellular] | several | - | - | -
HMR_9431 | testosterone sulfate [extracellular] => testosterone sulfate [boundary] | several | - | - | -
(reversible) | testosterone sulfate [boundary] => testosterone sulfate [extracellular] | several | - | - | -
HMR_9432 | thiosulfate [extracellular] => thiosulfate [boundary] | several | - | - | -
(reversible) | thiosulfate [boundary] => thiosulfate [extracellular] | several | - | - | -
HMR_9433 | thromboxane A2 [extracellular] => thromboxane A2 [boundary] | several | - | - | -
(reversible) | thromboxane A2 [boundary] => thromboxane A2 [extracellular] | several | - | - | -
HMR_9434 | tyramine-O-sulfate [extracellular] => tyramine-O-sulfate [boundary] | several | - | - | -
(reversible) | tyramine-O-sulfate [boundary] => tyramine-O-sulfate [extracellular] | several | - | - | -
HMR_9436 | UMP [extracellular] => UMP [boundary] | several | - | - | -
(reversible) | UMP [boundary] => UMP [extracellular] | several | - | - | -
HMR_9437 | uracil [extracellular] => uracil [boundary] | several | - | - | -
(reversible) | uracil [boundary] => uracil [extracellular] | several | - | - | -
HMR_9438 | urea [extracellular] => urea [boundary] | several | - | - | -
(reversible) | urea [boundary] => urea [extracellular] | several | - | - | -
HMR_9439 | uridine [extracellular] => uridine [boundary] | several | - | - | -
(reversible) | uridine [boundary] => uridine [extracellular] | several | - | - | -
HMR_9440 | UTP [extracellular] => UTP [boundary] | several | - | - | -
(reversible) | UTP [boundary] => UTP [extracellular] | several | - | - | -
HMR_9441 | vitamin D2 [extracellular] => vitamin D2 [boundary] | several | - | - | -
(reversible) | vitamin D2 [boundary] => vitamin D2 [extracellular] | several | - | - | -
HMR_9442 | vitamin D3 [extracellular] => vitamin D3 [boundary] | several | - | - | -
(reversible) | vitamin D3 [boundary] => vitamin D3 [extracellular] | several | - | - | -
HMR_9443 | 12-hydroxydodecanoic acid [extracellular] => 12-hydroxydodecanoic acid [boundary] | several | - | - | -
(reversible) | 12-hydroxydodecanoic acid [boundary] => 12-hydroxydodecanoic acid [extracellular] | several | - | - | -
HMR_9444 | 14-hydroxytetradecanoic acid [extracellular] => 14-hydroxytetradecanoic acid [boundary] | several | - | - | -
(reversible) | 14-hydroxytetradecanoic acid [boundary] => 14-hydroxytetradecanoic acid [extracellular] | several | - | - | -
HMR_9445 | 16-hydroxyhexadecanoic acid [extracellular] => 16-hydroxyhexadecanoic acid [boundary] | several | - | - | -
(reversible) | 16-hydroxyhexadecanoic acid [boundary] => 16-hydroxyhexadecanoic acid [extracellular] | several | - | - | -
HMR_9446 | 19-hydroxytestosterone [extracellular] => 19-hydroxytestosterone [boundary] | several | - | - | -
(reversible) | 19-hydroxytestosterone [boundary] => 19-hydroxytestosterone [extracellular] | several | - | - | -
HMR_9447 | galactosylglycerol [extracellular] => galactosylglycerol [boundary] | several | - | - | -
(reversible) | galactosylglycerol [boundary] => galactosylglycerol [extracellular] | several | - | - | -
HMR_9448 | maltodecaose [extracellular] => maltodecaose [boundary] | several | - | - | -
(reversible) | maltodecaose [boundary] => maltodecaose [extracellular] | several | - | - | -
HMR_9449 | phenylacetylglycine [extracellular] => phenylacetylglycine [boundary] | several | - | - | -
(reversible) | phenylacetylglycine [boundary] => phenylacetylglycine [extracellular] | several | - | - | -
HMR_9450 | XTP [extracellular] => XTP [boundary] | several | - | - | -
(reversible) | XTP [boundary] => XTP [extracellular] | several | - | - | -
HMR_9451 | itaconate [extracellular] => itaconate [boundary] | several | - | - | -
(reversible) | itaconate [boundary] => itaconate [extracellular] | several | - | - | -
HMR_9452 | estriol [extracellular] => estriol [boundary] | several | - | - | -
(reversible) | estriol [boundary] => estriol [extracellular] | several | - | - | -
HMR_9453 | etiocholanolone [extracellular] => etiocholanolone [boundary] | several | - | - | -
(reversible) | etiocholanolone [boundary] => etiocholanolone [extracellular] | several | - | - | -
HMR_9454 | D-ornithine [extracellular] => D-ornithine [boundary] | several | - | - | -
(reversible) | D-ornithine [boundary] => D-ornithine [extracellular] | several | - | - | -
HMR_9455 | D-arginine [extracellular] => D-arginine [boundary] | several | - | - | -
(reversible) | D-arginine [boundary] => D-arginine [extracellular] | several | - | - | -
HMR_9456 | ADP-glucose [extracellular] => ADP-glucose [boundary] | several | - | - | -
(reversible) | ADP-glucose [boundary] => ADP-glucose [extracellular] | several | - | - | -
HMR_9457 | ADP-mannose [extracellular] => ADP-mannose [boundary] | several | - | - | -
(reversible) | ADP-mannose [boundary] => ADP-mannose [extracellular] | several | - | - | -
HMR_9458 | D-ribulose [extracellular] => D-ribulose [boundary] | several | - | - | -
(reversible) | D-ribulose [boundary] => D-ribulose [extracellular] | several | - | - | -
HMR_9460 | creatinine [extracellular] => creatinine [boundary] | several | - | - | -
(reversible) | creatinine [boundary] => creatinine [extracellular] | several | - | - | -
HMR_9461 | glucose-1,6-bisphosphate [extracellular] => glucose-1,6-bisphosphate [boundary] | several | - | - | -
(reversible) | glucose-1,6-bisphosphate [boundary] => glucose-1,6-bisphosphate [extracellular] | several | - | - | -
HMR_9462 | hyodeoxycholate [extracellular] => hyodeoxycholate [boundary] | several | - | - | -
(reversible) | hyodeoxycholate [boundary] => hyodeoxycholate [extracellular] | several | - | - | -
HMR_9463 | glycodeoxycholate [extracellular] => glycodeoxycholate [boundary] | several | - | - | -
(reversible) | glycodeoxycholate [boundary] => glycodeoxycholate [extracellular] | several | - | - | -
HMR_9681 | L-iduronic acid [extracellular] => L-iduronic acid [boundary] | several | - | - | -
(reversible) | L-iduronic acid [boundary] => L-iduronic acid [extracellular] | several | - | - | -
HMR_9682 | 4-nitrophenyl-phosphate [extracellular] => 4-nitrophenyl-phosphate [boundary] | several | - | - | -
(reversible) | 4-nitrophenyl-phosphate [boundary] => 4-nitrophenyl-phosphate [extracellular] | several | - | - | -
HMR_9683 | 5-L-gamma-glutamyl [extracellular] => 5-L-gamma-glutamyl [boundary] | several | - | - | -
(reversible) | 5-L-gamma-glutamyl [boundary] => 5-L-gamma-glutamyl [extracellular] | several | - | - | -
HMR_9684 | agmatine [extracellular] => agmatine [boundary] | several | - | - | -
(reversible) | agmatine [boundary] => agmatine [extracellular] | several | - | - | -
HMR_9685 | D-glucitol [extracellular] => D-glucitol [boundary] | several | - | - | -
(reversible) | D-glucitol [boundary] => D-glucitol [extracellular] | several | - | - | -
HMR_9686 | G00022 [extracellular] => G00022 [boundary] | several | - | - | -
(reversible) | G00022 [boundary] => G00022 [extracellular] | several | - | - | -
HMR_9687 | G00032 [extracellular] => G00032 [boundary] | several | - | - | -
(reversible) | G00032 [boundary] => G00032 [extracellular] | several | - | - | -
HMR_9688 | G00086 [extracellular] => G00086 [boundary] | several | - | - | -
(reversible) | G00086 [boundary] => G00086 [extracellular] | several | - | - | -
HMR_9689 | N-acetyl-D-mannosamine [extracellular] => N-acetyl-D-mannosamine [boundary] | several | - | - | -
(reversible) | N-acetyl-D-mannosamine [boundary] => N-acetyl-D-mannosamine [extracellular] | several | - | - | -
HMR_9690 | orotate [extracellular] => orotate [boundary] | several | - | - | -
(reversible) | orotate [boundary] => orotate [extracellular] | several | - | - | -
HMR_9691 | pyridoxal-phosphate [extracellular] => pyridoxal-phosphate [boundary] | several | - | - | -
(reversible) | pyridoxal-phosphate [boundary] => pyridoxal-phosphate [extracellular] | several | - | - | -
HMR_9692 | spermine dialdehyde [extracellular] => spermine dialdehyde [boundary] | several | - | - | -
(reversible) | spermine dialdehyde [boundary] => spermine dialdehyde [extracellular] | several | - | - | -
HMR_9693 | xanthurenate [extracellular] => xanthurenate [boundary] | several | - | - | -
(reversible) | xanthurenate [boundary] => xanthurenate [extracellular] | several | - | - | -
HMR_9694 | homovanillate [extracellular] => homovanillate [boundary] | several | - | - | -
(reversible) | homovanillate [boundary] => homovanillate [extracellular] | several | - | - | -
HMR_9695 | G00040 [extracellular] => G00040 [boundary] | several | - | - | -
(reversible) | G00040 [boundary] => G00040 [extracellular] | several | - | - | -
HMR_9696 | G00079 [extracellular] => G00079 [boundary] | several | - | - | -
(reversible) | G00079 [boundary] => G00079 [extracellular] | several | - | - | -
HMR_9697 | G00082 [extracellular] => G00082 [boundary] | several | - | - | -
(reversible) | G00082 [boundary] => G00082 [extracellular] | several | - | - | -
HMR_9698 | G00083 [extracellular] => G00083 [boundary] | several | - | - | -
(reversible) | G00083 [boundary] => G00083 [extracellular] | several | - | - | -
HMR_9699 | V3(NeuAc)2-Gb5Cer [extracellular] => V3(NeuAc)2-Gb5Cer [boundary] | several | - | - | -
(reversible) | V3(NeuAc)2-Gb5Cer [boundary] => V3(NeuAc)2-Gb5Cer [extracellular] | several | - | - | -
HMR_9700 | n5m2masn [extracellular] => n5m2masn [boundary] | several | - | - | -
(reversible) | n5m2masn [boundary] => n5m2masn [extracellular] | several | - | - | -
HMR_9701 | coproporphyrin I [extracellular] => coproporphyrin I [boundary] | several | - | - | -
(reversible) | coproporphyrin I [boundary] => coproporphyrin I [extracellular] | several | - | - | -
HMR_9702 | coproporphyrin III [extracellular] => coproporphyrin III [boundary] | several | - | - | -
(reversible) | coproporphyrin III [boundary] => coproporphyrin III [extracellular] | several | - | - | -
HMR_9703 | gpi_sig [extracellular] => gpi_sig [boundary] | several | - | - | -
(reversible) | gpi_sig [boundary] => gpi_sig [extracellular] | several | - | - | -
HMR_9704 | dgpi_prot heparan sulfate [extracellular] => dgpi_prot heparan sulfate [boundary] | several | - | - | -
(reversible) | dgpi_prot heparan sulfate [boundary] => dgpi_prot heparan sulfate [extracellular] | several | - | - | -
HMR_9705 | dem2emgacpail_prot heparan sulfate [extracellular] => dem2emgacpail_prot heparan sulfate [boundary] | several | - | - | -
(reversible) | dem2emgacpail_prot heparan sulfate [boundary] => dem2emgacpail_prot heparan sulfate [extracellular] | several | - | - | -
HMR_9706 | glcnac-alpha-1,4-core 2 [extracellular] => glcnac-alpha-1,4-core 2 [boundary] | several | - | - | -
(reversible) | glcnac-alpha-1,4-core 2 [boundary] => glcnac-alpha-1,4-core 2 [extracellular] | several | - | - | -
HMR_9707 | 3-deoxy-D-glycero-D-galacto-2-nonulosonic acid [extracellular] => 3-deoxy-D-glycero-D-galacto-2-nonulosonic acid [boundary] | several | - | - | -
(reversible) | 3-deoxy-D-glycero-D-galacto-2-nonulosonic acid [boundary] => 3-deoxy-D-glycero-D-galacto-2-nonulosonic acid [extracellular] | several | - | - | -
HMR_9708 | eumelanin [extracellular] => eumelanin [boundary] | several | - | - | -
(reversible) | eumelanin [boundary] => eumelanin [extracellular] | several | - | - | -
HMR_9709 | core 5 [extracellular] => core 5 [boundary] | several | - | - | -
(reversible) | core 5 [boundary] => core 5 [extracellular] | several | - | - | -
HMR_9710 | core 7 [extracellular] => core 7 [boundary] | several | - | - | -
(reversible) | core 7 [boundary] => core 7 [extracellular] | several | - | - | -
HMR_9711 | core 8 [extracellular] => core 8 [boundary] | several | - | - | -
(reversible) | core 8 [boundary] => core 8 [extracellular] | several | - | - | -
HMR_9712 | mem2emgacpail_prot heparan sulfate [extracellular] => mem2emgacpail_prot heparan sulfate [boundary] | several | - | - | -
(reversible) | mem2emgacpail_prot heparan sulfate [boundary] => mem2emgacpail_prot heparan sulfate [extracellular] | several | - | - | -
HMR_9713 | 4-hydroxyretinoic acid [extracellular] => 4-hydroxyretinoic acid [boundary] | several | - | - | -
(reversible) | 4-hydroxyretinoic acid [boundary] => 4-hydroxyretinoic acid [extracellular] | several | - | - | -
HMR_9714 | m3gacpail_prot heparan sulfate [extracellular] => m3gacpail_prot heparan sulfate [boundary] | several | - | - | -
(reversible) | m3gacpail_prot heparan sulfate [boundary] => m3gacpail_prot heparan sulfate [extracellular] | several | - | - | -
HMR_9715 | spermine [extracellular] => spermine [boundary] | several | - | - | -
(reversible) | spermine [boundary] => spermine [extracellular] | several | - | - | -
HMR_9721 | dolichol [extracellular] => dolichol [boundary] | several | - | - | -
(reversible) | dolichol [boundary] => dolichol [extracellular] | several | - | - | -
HMR_9729 | glycogen [extracellular] => glycogen [boundary] | several | - | - | -
(reversible) | glycogen [boundary] => glycogen [extracellular] | several | - | - | -
HMR_9730 | albumin [extracellular] => albumin [boundary] | several | - | - | -
(reversible) | albumin [boundary] => albumin [extracellular] | several | - | - | -
Exchange of 1 Acyl Phosphoglycerol | 1-Acyl Phosphoglycerol [extracellular] => 1-Acyl Phosphoglycerol [boundary] | several | - | - | -
Exchange of 1 Acyl Phosphoglycerol  (reversible) | 1-Acyl Phosphoglycerol [boundary] => 1-Acyl Phosphoglycerol [extracellular] | several | - | - | -
Exchange of Fatty Acid 9-Cis-Retinol | Fatty Acid 9-Cis-Retinol [extracellular] => Fatty Acid 9-Cis-Retinol [boundary] | several | - | - | -
Exchange of Fatty Acid 9-Cis-Retinol  (reversible) | Fatty Acid 9-Cis-Retinol [boundary] => Fatty Acid 9-Cis-Retinol [extracellular] | several | - | - | -
Exchange of Adrenic Acid | adrenic acid [extracellular] => adrenic acid [boundary] | several | - | - | -
Exchange of Adrenic Acid  (reversible) | adrenic acid [boundary] => adrenic acid [extracellular] | several | - | - | -
Exchange of Arachidate | eicosanoate [extracellular] => eicosanoate [boundary] | several | - | - | -
Exchange of Arachidate (reversible) | eicosanoate [boundary] => eicosanoate [extracellular] | several | - | - | -
Exchange of Nc20:4 | arachidonate [extracellular] => arachidonate [boundary] | several | - | - | -
Exchange of Nc20:4  (reversible) | arachidonate [boundary] => arachidonate [extracellular] | several | - | - | -
Exchange of Beta-Tocopherol | Beta-Tocopherol [extracellular] => Beta-Tocopherol [boundary] | several | - | - | -
Exchange of Beta-Tocopherol  (reversible) | Beta-Tocopherol [boundary] => Beta-Tocopherol [extracellular] | several | - | - | -
Exchange of Clupanodonic Acid (Docosapentaenoic (N-3)) | DPA [extracellular] => DPA [boundary] | several | - | - | -
Exchange of Clupanodonic Acid (Docosapentaenoic (N-3))  (reversible) | DPA [boundary] => DPA [extracellular] | several | - | - | -
Exchange of Ceramide 1-Phosphate | ceramide-1P pool [extracellular] => ceramide-1P pool [boundary] | several | - | - | -
Exchange of Ceramide 1-Phosphate  (reversible) | ceramide-1P pool [boundary] => ceramide-1P pool [extracellular] | several | - | - | -
Exchange of Nc22:6 | DHA [extracellular] => DHA [boundary] | several | - | - | -
Exchange of Nc22:6  (reversible) | DHA [boundary] => DHA [extracellular] | several | - | - | -
Exchange of Diglyceride | 1,2-diacylglycerol-LD-TAG pool [extracellular] => 1,2-diacylglycerol-LD-TAG pool [boundary] | several | - | - | -
Exchange of Diglyceride (reversible) | 1,2-diacylglycerol-LD-TAG pool [boundary] => 1,2-diacylglycerol-LD-TAG pool [extracellular] | several | - | - | -
Exchange of Docosa-4, 7, 10, 13, 16-Pentaenoic Acid (N-6) | (4Z,7Z,10Z,13Z,16Z)-DPA [extracellular] => (4Z,7Z,10Z,13Z,16Z)-DPA [boundary] | several | - | - | -
Exchange of Docosa-4, 7, 10, 13, 16-Pentaenoic Acid (N-6)  (reversible) | (4Z,7Z,10Z,13Z,16Z)-DPA [boundary] => (4Z,7Z,10Z,13Z,16Z)-DPA [extracellular] | several | - | - | -
Exchange of Dihomo-Gamma-Linolenic Acid (N-6) | dihomo-gamma-linolenate [extracellular] => dihomo-gamma-linolenate [boundary] | several | - | - | -
Exchange of Dihomo-Gamma-Linolenic Acid (N-6)  (reversible) | dihomo-gamma-linolenate [boundary] => dihomo-gamma-linolenate [extracellular] | several | - | - | -
Exchange of Eicosatetranoic Acid | omega-3-arachidonic acid [extracellular] => omega-3-arachidonic acid [boundary] | several | - | - | -
Exchange of Eicosatetranoic Acid  (reversible) | omega-3-arachidonic acid [boundary] => omega-3-arachidonic acid [extracellular] | several | - | - | -
Exchange of Elaidic Acid | elaidate [extracellular] => elaidate [boundary] | several | - | - | -
Exchange of Elaidic Acid  (reversible) | elaidate [boundary] => elaidate [extracellular] | several | - | - | -
Exchange of Ley Glycolipid | Ley Glycolipid [extracellular] => Ley Glycolipid [boundary] | several | - | - | -
Exchange of Ley Glycolipid  (reversible) | Ley Glycolipid [boundary] => Ley Glycolipid [extracellular] | several | - | - | -
Exchange of Leb Glycolipid | Leb Glycolipid [extracellular] => Leb Glycolipid [boundary] | several | - | - | -
Exchange of Leb Glycolipid  (reversible) | Leb Glycolipid [boundary] => Leb Glycolipid [extracellular] | several | - | - | -
Exchange of (S)-Glycerate | (S)-Glycerate [extracellular] => (S)-Glycerate [boundary] | several | - | - | -
Exchange of (S)-Glycerate  (reversible) | (S)-Glycerate [boundary] => (S)-Glycerate [extracellular] | several | - | - | -
Exchange of Glycogen, Structure 2 (Glycogenin-1, 6-{7[1, 4-Glc], 4[1, 4-Glc]}) | glycogenin G4G7 [extracellular] => glycogenin G4G7 [boundary] | several | - | - | -
Exchange of Glycogen, Structure 2 (Glycogenin-1, 6-{7[1, 4-Glc], 4[1, 4-Glc]})  (reversible) | glycogenin G4G7 [boundary] => glycogenin G4G7 [extracellular] | several | - | - | -
Exchange of Glycogen, Structure 4 (Glycogenin-1, 6-{2[1, 4-Glc], [1, 4-Glc]}) | Glycogen, Structure 4 (Glycogenin-1,6-{2[1,4-Glc], [1,4-Glc]}) [extracellular] => Glycogen, Structure 4 (Glycogenin-1,6-{2[1,4-Glc], [1,4-Glc]}) [boundary] | several | - | - | -
Exchange of Glycogen, Structure 4 (Glycogenin-1, 6-{2[1, 4-Glc], [1, 4-Glc]}) (reversible) | Glycogen, Structure 4 (Glycogenin-1,6-{2[1,4-Glc], [1,4-Glc]}) [boundary] => Glycogen, Structure 4 (Glycogenin-1,6-{2[1,4-Glc], [1,4-Glc]}) [extracellular] | several | - | - | -
Exchange of Glycogen, Structure 5 (Glycogenin-2[1, 4-Glc]) | Glycogen, Structure 5 (Glycogenin-2[1,4-Glc]) [extracellular] => Glycogen, Structure 5 (Glycogenin-2[1,4-Glc]) [boundary] | several | - | - | -
Exchange of Glycogen, Structure 5 (Glycogenin-2[1, 4-Glc]) (reversible) | Glycogen, Structure 5 (Glycogenin-2[1,4-Glc]) [boundary] => Glycogen, Structure 5 (Glycogenin-2[1,4-Glc]) [extracellular] | several | - | - | -
Exchange of Hexadecanoate (N-C16:0) | palmitate [extracellular] => palmitate [boundary] | several | - | - | -
Exchange of Hexadecanoate (N-C16:0)  (reversible) | palmitate [boundary] => palmitate [extracellular] | several | - | - | -
Exchange of Hexadecenoate (N-C16:1) | palmitolate [extracellular] => palmitolate [boundary] | several | - | - | -
Exchange of Hexadecenoate (N-C16:1) (reversible) | palmitolate [boundary] => palmitolate [extracellular] | several | - | - | -
Exchange of Hexacosanoate (N-C26:0) | cerotic acid [extracellular] => cerotic acid [boundary] | several | - | - | -
Exchange of Hexacosanoate (N-C26:0)  (reversible) | cerotic acid [boundary] => cerotic acid [extracellular] | several | - | - | -
Exchange of Histamine | histamine [extracellular] => histamine [boundary] | several | - | - | -
Exchange of Histamine  (reversible) | histamine [boundary] => histamine [extracellular] | several | - | - | -
Exchange of Heptadecanoate | margaric acid [extracellular] => margaric acid [boundary] | several | - | - | -
Exchange of Heptadecanoate  (reversible) | margaric acid [boundary] => margaric acid [extracellular] | several | - | - | -
Exchange of Lignoceric Acid | lignocerate [extracellular] => lignocerate [boundary] | several | - | - | -
Exchange of Lignoceric Acid  (reversible) | lignocerate [boundary] => lignocerate [extracellular] | several | - | - | -
Exchange of Linoelaidic Acid | (6Z,9Z)-octadecadienoic acid [extracellular] => (6Z,9Z)-octadecadienoic acid [boundary] | several | - | - | -
Exchange of Linoelaidic Acid  (reversible) | (6Z,9Z)-octadecadienoic acid [boundary] => (6Z,9Z)-octadecadienoic acid [extracellular] | several | - | - | -
Exchange of Gamma-Linolenic Acid | gamma-linolenate [extracellular] => gamma-linolenate [boundary] | several | - | - | -
Exchange of Gamma-Linolenic Acid  (reversible) | gamma-linolenate [boundary] => gamma-linolenate [extracellular] | several | - | - | -
Exchange of Lysophosphatidylcholine | 2-lysolecithin pool [extracellular] => 2-lysolecithin pool [boundary] | several | - | - | -
Exchange of Lysophosphatidylcholine (reversible) | 2-lysolecithin pool [boundary] => 2-lysolecithin pool [extracellular] | several | - | - | -
Exchange of Monoacylglycerol 2 (Homo Sapiens) | 1-acylglycerol-3P pool [extracellular] => 1-acylglycerol-3P pool [boundary] | several | - | - | -
Exchange of Monoacylglycerol 2 (Homo Sapiens)  (reversible) | 1-acylglycerol-3P pool [boundary] => 1-acylglycerol-3P pool [extracellular] | several | - | - | -
Exchange of Nervonic Acid | nervonic acid [extracellular] => nervonic acid [boundary] | several | - | - | -
Exchange of Nervonic Acid  (reversible) | nervonic acid [boundary] => nervonic acid [extracellular] | several | - | - | -
Exchange of Octadecanoate (N-C18:0) | stearate [extracellular] => stearate [boundary] | several | - | - | -
Exchange of Octadecanoate (N-C18:0) (reversible) | stearate [boundary] => stearate [extracellular] | several | - | - | -
Exchange of Octadecenoate (N-C18:1) | oleate [extracellular] => oleate [boundary] | several | - | - | -
Exchange of Octadecenoate (N-C18:1)  (reversible) | oleate [boundary] => oleate [extracellular] | several | - | - | -
Exchange of Phosphatidylcholine (Homo Sapiens) | PC-LD pool [extracellular] => PC-LD pool [boundary] | several | - | - | -
Exchange of Phosphatidylcholine (Homo Sapiens)  (reversible) | PC-LD pool [boundary] => PC-LD pool [extracellular] | several | - | - | -
Exchange of Phosphatidylethanolamine | PE-LD pool [extracellular] => PE-LD pool [boundary] | several | - | - | -
Exchange of Phosphatidylethanolamine (reversible) | PE-LD pool [boundary] => PE-LD pool [extracellular] | several | - | - | -
Exchange of Phosphatidylglycerol (Homo Sapiens) | PG-CL pool [extracellular] => PG-CL pool [boundary] | several | - | - | -
Exchange of Phosphatidylglycerol (Homo Sapiens)  (reversible) | PG-CL pool [boundary] => PG-CL pool [extracellular] | several | - | - | -
Exchange of Phytanic Acid | Phytanate [extracellular] => Phytanate [boundary] | several | - | - | -
Exchange of Phytanic Acid  (reversible) | Phytanate [boundary] => Phytanate [extracellular] | several | - | - | -
Exchange of Phosphatidylserine (Homo Sapiens) | PS-LD pool [extracellular] => PS-LD pool [boundary] | several | - | - | -
Exchange of Phosphatidylserine (Homo Sapiens)  (reversible) | PS-LD pool [boundary] => PS-LD pool [extracellular] | several | - | - | -
Exchange of Pentadecanoate | pentadecylic acid [extracellular] => pentadecylic acid [boundary] | several | - | - | -
Exchange of Pentadecanoate  (reversible) | pentadecylic acid [boundary] => pentadecylic acid [extracellular] | several | - | - | -
Exchange of Fatty Acid Retinol | retinyl-ester [extracellular] => retinyl-ester [boundary] | several | - | - | -
Exchange of Fatty Acid Retinol  (reversible) | retinyl-ester [boundary] => retinyl-ester [extracellular] | several | - | - | -
Exchange of 9-Cis-Retinol | 9-cis-retinol [extracellular] => 9-cis-retinol [boundary] | several | - | - | -
Exchange of 9-Cis-Retinol  (reversible) | 9-cis-retinol [boundary] => 9-cis-retinol [extracellular] | several | - | - | -
Exchange of Cis-11-Retinol | 11-cis-retinol [extracellular] => 11-cis-retinol [boundary] | several | - | - | -
Exchange of Cis-11-Retinol  (reversible) | 11-cis-retinol [boundary] => 11-cis-retinol [extracellular] | several | - | - | -
Exchange of Stearidonic Acid | stearidonic acid [extracellular] => stearidonic acid [boundary] | several | - | - | -
Exchange of Stearidonic Acid  (reversible) | stearidonic acid [boundary] => stearidonic acid [extracellular] | several | - | - | -
Exchange of Triacylglycerol (Homo Sapiens) | TAG-VLDL pool [extracellular] => TAG-VLDL pool [boundary] | several | - | - | -
Exchange of Triacylglycerol (Homo Sapiens)  (reversible) | TAG-VLDL pool [boundary] => TAG-VLDL pool [extracellular] | several | - | - | -
Exchange of Tetracosahexaenoic Acid, N-3 | (6Z,9Z,12Z,15Z,18Z,21Z)-THA [extracellular] => (6Z,9Z,12Z,15Z,18Z,21Z)-THA [boundary] | several | - | - | -
Exchange of Tetracosahexaenoic Acid, N-3  (reversible) | (6Z,9Z,12Z,15Z,18Z,21Z)-THA [boundary] => (6Z,9Z,12Z,15Z,18Z,21Z)-THA [extracellular] | several | - | - | -
Exchange of Tetracosapentaenoic Acid, N-3 | (9Z,12Z,15Z,18Z,21Z)-TPA [extracellular] => (9Z,12Z,15Z,18Z,21Z)-TPA [boundary] | several | - | - | -
Exchange of Tetracosapentaenoic Acid, N-3  (reversible) | (9Z,12Z,15Z,18Z,21Z)-TPA [boundary] => (9Z,12Z,15Z,18Z,21Z)-TPA [extracellular] | several | - | - | -
Exchange of Tetracosapentaenoic Acid, N-6 | (6Z,9Z,12Z,15Z,18Z)-TPA [extracellular] => (6Z,9Z,12Z,15Z,18Z)-TPA [boundary] | several | - | - | -
Exchange of Tetracosapentaenoic Acid, N-6  (reversible) | (6Z,9Z,12Z,15Z,18Z)-TPA [boundary] => (6Z,9Z,12Z,15Z,18Z)-TPA [extracellular] | several | - | - | -
Exchange of Tetracosatetraenoic Acid N-6 | (9Z,12Z,15Z,18Z)-TTA [extracellular] => (9Z,12Z,15Z,18Z)-TTA [boundary] | several | - | - | -
Exchange of Tetracosatetraenoic Acid N-6  (reversible) | (9Z,12Z,15Z,18Z)-TTA [boundary] => (9Z,12Z,15Z,18Z)-TTA [extracellular] | several | - | - | -
Exchange of Timnodonic Acid | EPA [extracellular] => EPA [boundary] | several | - | - | -
Exchange of Timnodonic Acid  (reversible) | EPA [boundary] => EPA [extracellular] | several | - | - | -
Exchange of Tetradecanoate (N-C14:0) | myristic acid [extracellular] => myristic acid [boundary] | several | - | - | -
Exchange of Tetradecanoate (N-C14:0) (reversible) | myristic acid [boundary] => myristic acid [extracellular] | several | - | - | -
Exchange of Vaccenic Acid | cis-vaccenic acid [extracellular] => cis-vaccenic acid [boundary] | several | - | - | -
Exchange of Vaccenic Acid  (reversible) | cis-vaccenic acid [boundary] => cis-vaccenic acid [extracellular] | several | - | - | -
Exchange of Cholesterol Ester | Cholesterol Ester [extracellular] => Cholesterol Ester [boundary] | several | - | - | -
Exchange of Cholesterol Ester  (reversible) | Cholesterol Ester [boundary] => Cholesterol Ester [extracellular] | several | - | - | -
Exchange of Cholesterol Ester (from FullR2) | cholesterol-ester pool [extracellular] => cholesterol-ester pool [boundary] | several | - | - | -
Exchange of Cholesterol Ester (from FullR2)  (reversible) | cholesterol-ester pool [boundary] => cholesterol-ester pool [extracellular] | several | - | - | -
Exchange of 7-Alpha, 24(S)-Dihydroxycholesterol | cholest-5-ene-3beta,7alpha,24(S)-triol [extracellular] => cholest-5-ene-3beta,7alpha,24(S)-triol [boundary] | several | - | - | -
Exchange of 7-Alpha, 24(S)-Dihydroxycholesterol  (reversible) | cholest-5-ene-3beta,7alpha,24(S)-triol [boundary] => cholest-5-ene-3beta,7alpha,24(S)-triol [extracellular] | several | - | - | -
Exchange of 7-Alpha, 25-Dihydroxycholesterol | cholest-5-ene-3beta,7alpha,25-triol [extracellular] => cholest-5-ene-3beta,7alpha,25-triol [boundary] | several | - | - | -
Exchange of 7-Alpha, 25-Dihydroxycholesterol  (reversible) | cholest-5-ene-3beta,7alpha,25-triol [boundary] => cholest-5-ene-3beta,7alpha,25-triol [extracellular] | several | - | - | -
Exchange of 7-Alpha, 27-Dihydroxycholesterol | cholest-5-ene-3beta,7alpha,27-triol [extracellular] => cholest-5-ene-3beta,7alpha,27-triol [boundary] | several | - | - | -
Exchange of 7-Alpha, 27-Dihydroxycholesterol  (reversible) | cholest-5-ene-3beta,7alpha,27-triol [boundary] => cholest-5-ene-3beta,7alpha,27-triol [extracellular] | several | - | - | -
Exchange of 4-Ammoniobutanal | 4-aminobutanal [extracellular] => 4-aminobutanal [boundary] | several | - | - | -
Exchange of 4-Ammoniobutanal (reversible) | 4-aminobutanal [boundary] => 4-aminobutanal [extracellular] | several | - | - | -
Exchange of 7, 8-Dihydroneopterin 3-Triphosphate | 6-[(1S,2R)-1,2-dihydroxy-3-triphosphooxypropyl]-7,8-dihydropterin [extracellular] => 6-[(1S,2R)-1,2-dihydroxy-3-triphosphooxypropyl]-7,8-dihydropterin [boundary] | several | - | - | -
Exchange of 7, 8-Dihydroneopterin 3-Triphosphate (reversible) | 6-[(1S,2R)-1,2-dihydroxy-3-triphosphooxypropyl]-7,8-dihydropterin [boundary] => 6-[(1S,2R)-1,2-dihydroxy-3-triphosphooxypropyl]-7,8-dihydropterin [extracellular] | several | - | - | -
Exchange of CTP | CTP [extracellular] => CTP [boundary] | several | - | - | -
Exchange of CTP (reversible) | CTP [boundary] => CTP [extracellular] | several | - | - | -
Exchange of dGMP | dGMP [extracellular] => dGMP [boundary] | several | - | - | -
Exchange of dGMP (reversible) | dGMP [boundary] => dGMP [extracellular] | several | - | - | -
Exchange of dGTP | dGTP [extracellular] => dGTP [boundary] | several | - | - | -
Exchange of dGTP (reversible) | dGTP [boundary] => dGTP [extracellular] | several | - | - | -
Exchange of Glycerone | glycerone [extracellular] => glycerone [boundary] | several | - | - | -
Exchange of Glycerone (reversible) | glycerone [boundary] => glycerone [extracellular] | several | - | - | -
Exchange of Glycerone Phosphate | DHAP [extracellular] => DHAP [boundary] | several | - | - | -
Exchange of Glycerone Phosphate (reversible) | DHAP [boundary] => DHAP [extracellular] | several | - | - | -
Exchange of dTMP | dTMP [extracellular] => dTMP [boundary] | several | - | - | -
Exchange of dTMP (reversible) | dTMP [boundary] => dTMP [extracellular] | several | - | - | -
Exchange of dTTP | dTTP [extracellular] => dTTP [boundary] | several | - | - | -
Exchange of dTTP (reversible) | dTTP [boundary] => dTTP [extracellular] | several | - | - | -
Exchange of Formaldehyde | formaldehyde [extracellular] => formaldehyde [boundary] | several | - | - | -
Exchange of Formaldehyde (reversible) | formaldehyde [boundary] => formaldehyde [extracellular] | several | - | - | -
Exchange of Alpha-D-Glucose 1-Phosphate | glucose-1-phosphate [extracellular] => glucose-1-phosphate [boundary] | several | - | - | -
Exchange of Alpha-D-Glucose 1-Phosphate (reversible) | glucose-1-phosphate [boundary] => glucose-1-phosphate [extracellular] | several | - | - | -
Exchange of Isomaltose | isomaltose [extracellular] => isomaltose [boundary] | several | - | - | -
Exchange of Isomaltose (reversible) | isomaltose [boundary] => isomaltose [extracellular] | several | - | - | -
Exchange of 3-Keto-Beta-D-Galactose | 3-keto-beta-D-galactose [extracellular] => 3-keto-beta-D-galactose [boundary] | several | - | - | -
Exchange of 3-Keto-Beta-D-Galactose (reversible) | 3-keto-beta-D-galactose [boundary] => 3-keto-beta-D-galactose [extracellular] | several | - | - | -
Exchange of Lactose-6P | lactose-6-phosphate [extracellular] => lactose-6-phosphate [boundary] | several | - | - | -

Subsystem: Exchange/demand reactions